A KEGG organism pathway
Organism: Escherichia coli ATCC 8739 (Prokaryotes > Bacteria > Enterobacteria > Escherichia)
Genes are placed on KEGG's reference pathway by orthology. The organism may not use every step.

[Reaction sequence 1]
1) UDP-glucose => UDP-glucuronate. UDP-glucose + H2O + 2 NAD+ <=> UDP-glucuronate + 2 NADH + 2 H+ (R00286, EC 1.1.1.22). Catalysed by UDPglucose 6-dehydrogenase: EcolC_1614.
2) UDP-glucuronate => UDP-L-Ara4O. UDP-glucuronate + NAD+ <=> UDP-L-Ara4O + CO2 + NADH + H+ (R07658, EC 1.1.1.305). Catalysed by UDP-4-amino-4-deoxy-L-arabinose formyltransferase / UDP-glucuronic acid dehydrogenase (UDP-4-keto-hexauronic acid decarboxylating): EcolC_1394.
3) UDP-L-Ara4O => UDP-L-Ara4N. UDP-L-Ara4O + L-Glutamate <=> UDP-L-Ara4N + 2-Oxoglutarate (R07659, EC 2.6.1.87). Catalysed by UDP-4-amino-4-deoxy-L-arabinose-oxoglutarate aminotransferase: EcolC_1396.
4) UDP-L-Ara4N => UDP-L-Ara4FN. 10-Formyltetrahydrofolate + UDP-L-Ara4N <=> Tetrahydrofolate + UDP-L-Ara4FN (R07660, EC 2.1.2.13). Catalysed by UDP-4-amino-4-deoxy-L-arabinose formyltransferase / UDP-glucuronic acid dehydrogenase (UDP-4-keto-hexauronic acid decarboxylating): EcolC_1394.
5) UDP-L-Ara4FN => Undecaprenyl phosphate alpha-L-Ara4FN. UDP-L-Ara4FN + di-trans,poly-cis-Undecaprenyl phosphate <=> Undecaprenyl phosphate alpha-L-Ara4FN + UDP (R07661, EC 2.4.2.53). Catalysed by undecaprenyl-phosphate 4-deoxy-4-formamido-L-arabinose transferase: EcolC_1395.
6) Undecaprenyl phosphate alpha-L-Ara4FN => Undecaprenyl phosphate alpha-L-Ara4N. Undecaprenyl phosphate alpha-L-Ara4FN + H2O <=> Undecaprenyl phosphate alpha-L-Ara4N + Formate (R07662, EC 3.5.1.-). Catalysed by undecaprenyl phosphate-alpha-L-ara4FN deformylase: EcolC_1393.

[Reaction sequence 2]
1) Sedoheptulose 7-phosphate <=> D-glycero-beta-D-manno-Heptose 7-phosphate (R05645, EC 5.3.1.28). Catalysed by D-sedoheptulose 7-phosphate isomerase: EcolC_3398.
2) D-glycero-beta-D-manno-Heptose 7-phosphate => D-glycero-beta-D-manno-Heptose 1,7-bisphosphate. ATP + D-glycero-beta-D-manno-Heptose 7-phosphate <=> ADP + D-glycero-beta-D-manno-Heptose 1,7-bisphosphate (R05646, EC 2.7.1.167). Catalysed by D-beta-D-heptose 7-phosphate kinase / D-beta-D-heptose 1-phosphate adenosyltransferase: EcolC_0647.
3) D-glycero-beta-D-manno-Heptose 1,7-bisphosphate => D-glycero-beta-D-manno-Heptose 1-phosphate. D-glycero-beta-D-manno-Heptose 1,7-bisphosphate + H2O <=> D-glycero-beta-D-manno-Heptose 1-phosphate + Orthophosphate (R05647, EC 3.1.3.82). Catalysed by D-glycero-D-manno-heptose 1,7-bisphosphate phosphatase: EcolC_3459.
4) D-glycero-beta-D-manno-Heptose 1-phosphate => ADP-D-glycero-beta-D-manno-heptose. ATP + D-glycero-beta-D-manno-Heptose 1-phosphate <=> Diphosphate + ADP-D-glycero-beta-D-manno-heptose (R05644, EC 2.7.7.70). Catalysed by D-beta-D-heptose 7-phosphate kinase / D-beta-D-heptose 1-phosphate adenosyltransferase: EcolC_0647.
5) ADP-D-glycero-beta-D-manno-heptose <=> ADP-L-glycero-beta-D-manno-heptose (R05176, EC 5.1.3.20). Catalysed by ADP-L-glycero-D-manno-heptose 6-epimerase: EcolC_0090.

[Reaction sequence 3]
1) D-Ribulose 5-phosphate <=> D-Arabinose 5-phosphate. D-Arabinose 5-phosphate <=> D-Ribulose 5-phosphate (R01530, EC 5.3.1.13). Catalysed by arabinose-5-phosphate isomerase: EcolC_0503.
2) D-Arabinose 5-phosphate => 3-Deoxy-D-manno-octulosonate 8-phosphate. 3-Deoxy-D-manno-octulosonate 8-phosphate + Orthophosphate <=> Phosphoenolpyruvate + D-Arabinose 5-phosphate + H2O (R03254, EC 2.5.1.55). Catalysed by 2-dehydro-3-deoxyphosphooctonate aldolase (KDO 8-P synthase): EcolC_2411.
3) 3-Deoxy-D-manno-octulosonate 8-phosphate => 3-Deoxy-D-manno-octulosonate. 3-Deoxy-D-manno-octulosonate 8-phosphate + H2O <=> 3-Deoxy-D-manno-octulosonate + Orthophosphate (R03350, EC 3.1.3.45). Catalysed by 3-deoxy-D-manno-octulosonate 8-phosphate phosphatase (KDO 8-P phosphatase): EcolC_0502.
4) 3-Deoxy-D-manno-octulosonate => CMP-3-deoxy-D-manno-octulosonate. CTP + 3-Deoxy-D-manno-octulosonate <=> Diphosphate + CMP-3-deoxy-D-manno-octulosonate (R03351, EC 2.7.7.38). Catalysed by 3-deoxy-manno-octulosonate cytidylyltransferase (CMP-KDO synthetase): EcolC_2678.

[Reaction sequence 4]
1) D-Glucose 1-phosphate => dTDP-glucose. dTTP + D-Glucose 1-phosphate <=> Diphosphate + dTDP-glucose (R02328, EC 2.7.7.24). Catalysed by glucose-1-phosphate thymidylyltransferase: EcolC_1603, EcolC_4214.
2) dTDP-glucose => dTDP-4-oxo-6-deoxy-D-glucose. dTDP-glucose <=> dTDP-4-oxo-6-deoxy-D-glucose + H2O (R06513, EC 4.2.1.46). Catalysed by dTDP-glucose 4,6-dehydratase: EcolC_1601, EcolC_4215.
3) dTDP-4-oxo-6-deoxy-D-glucose <=> dTDP-4-dehydro-beta-L-rhamnose (R06514, EC 5.1.3.13). Catalysed by dTDP-4-dehydrorhamnose 3,5-epimerase: EcolC_1604.
4) dTDP-4-dehydro-beta-L-rhamnose => dTDP-L-rhamnose. dTDP-L-rhamnose + NADP+ <=> dTDP-4-dehydro-beta-L-rhamnose + NADPH + H+ (R02777, EC 1.1.1.133). Catalysed by dTDP-4-dehydrorhamnose reductase: EcolC_1602.

[Reaction sequence 5]
1) D-Glucose 1-phosphate => dTDP-glucose. Reaction R02328 (EcolC_1603, EcolC_4214), as in step 1 of reaction sequence 4.
2) dTDP-glucose => dTDP-4-oxo-6-deoxy-D-glucose. Reaction R06513 (EcolC_1601, EcolC_4215), as in step 2 of reaction sequence 4.
3) dTDP-4-oxo-6-deoxy-D-glucose => dTDP-4-amino-4,6-dideoxy-D-galactose. dTDP-4-amino-4,6-dideoxy-D-galactose + 2-Oxoglutarate <=> dTDP-4-oxo-6-deoxy-D-glucose + L-Glutamate (R04438, EC 2.6.1.59). Catalysed by dTDP-4-amino-4,6-dideoxygalactose transaminase: EcolC_4212.
4) dTDP-4-amino-4,6-dideoxy-D-galactose => dTDP-4-acetamido-4,6-dideoxy-alpha-D-galactose. Acetyl-CoA + dTDP-4-amino-4,6-dideoxy-D-galactose <=> CoA + dTDP-4-acetamido-4,6-dideoxy-alpha-D-galactose (R10142, EC 2.3.1.210). Catalysed by dTDP-4-amino-4,6-dideoxy-D-galactose acyltransferase: EcolC_4213.

[Reaction sequence 6]
1) GDP-mannose => GDP-4-dehydro-6-deoxy-D-mannose. GDP-mannose <=> GDP-4-dehydro-6-deoxy-D-mannose + H2O (R00888, EC 4.2.1.47). Catalysed by GDPmannose 4,6-dehydratase: EcolC_1588.
2) GDP-4-dehydro-6-deoxy-D-mannose => GDP-L-fucose. GDP-L-fucose + NADP+ <=> GDP-4-dehydro-6-deoxy-D-mannose + NADPH + H+ (R05692, EC 1.1.1.271). Catalysed by GDP-L-fucose synthase: EcolC_1589.

[Reaction sequence 7]
1) UDP-N-acetyl-alpha-D-glucosamine <=> UDP-N-acetyl-D-mannosamine (R00420, EC 5.1.3.14). Catalysed by UDP-N-acetylglucosamine 2-epimerase (non-hydrolysing): EcolC_4217.
2) UDP-N-acetyl-D-mannosamine => UDP-N-acetyl-D-mannosaminouronate. UDP-N-acetyl-D-mannosamine + 2 NAD+ + H2O <=> UDP-N-acetyl-D-mannosaminouronate + 2 NADH + 2 H+ (R03317, EC 1.1.1.336). Catalysed by UDP-N-acetyl-D-mannosaminuronic acid dehydrogenase: EcolC_4216.

[Reaction sequence 8 (genes listed for only part of it)]
1) Sedoheptulose 7-phosphate <=> D-glycero-alpha-D-manno-Heptose 7-phosphate (R09769, EC 5.3.1.28). Catalysed by D-sedoheptulose 7-phosphate isomerase: EcolC_3398.
2) D-glycero-alpha-D-manno-Heptose 7-phosphate => D-glycero-alpha-D-manno-Heptose 1,7-bisphosphate. Reaction R09770. No gene is listed for this step.
3) D-glycero-alpha-D-manno-Heptose 1,7-bisphosphate => D-glycero-alpha-D-manno-Heptose 1-phosphate. D-glycero-alpha-D-manno-Heptose 1,7-bisphosphate + H2O <=> D-glycero-alpha-D-manno-Heptose 1-phosphate + Orthophosphate (R09771, EC 3.1.3.83). Catalysed by D-glycero-D-manno-heptose 1,7-bisphosphate phosphatase: EcolC_3459.
4) D-glycero-alpha-D-manno-Heptose 1-phosphate => GDP-D-glycero-alpha-D-manno-heptose. Reaction R09772. No gene is listed for this step.

[Further reactions]
N-Acetyl-D-mannosamine => N-Acetyl-D-mannosamine 6-phosphate. ATP + N-Acetyl-D-mannosamine <=> ADP + N-Acetyl-D-mannosamine 6-phosphate (R02705, EC 2.7.1.60). Catalysed by N-acylmannosamine kinase: EcolC_0484.
D-Mannose 1-phosphate <=> GDP-mannose. GTP + D-Mannose 1-phosphate <=> Diphosphate + GDP-mannose (R00885, EC 2.7.7.13). Catalysed by mannose-1-phosphate guanylyltransferase: EcolC_1592.
N-Acetylneuraminate => N-Acetyl-D-mannosamine. N-Acetylneuraminate <=> N-Acetyl-D-mannosamine + Pyruvate (R01811, EC 4.1.3.3). Catalysed by N-acetylneuraminate lyase: EcolC_0481.
D-Glucose 1-phosphate <=> UDP-glucose. UTP + D-Glucose 1-phosphate <=> Diphosphate + UDP-glucose (R00289, EC 2.7.7.9). Catalysed by UTP--glucose-1-phosphate uridylyltransferase: EcolC_1600, EcolC_2391.
N-Acetyl-alpha-D-glucosamine 1-phosphate => UDP-N-acetyl-alpha-D-glucosamine. UTP + N-Acetyl-alpha-D-glucosamine 1-phosphate <=> Diphosphate + UDP-N-acetyl-alpha-D-glucosamine (R00416, EC 2.7.7.23). Catalysed by bifunctional UDP-N-acetylglucosamine pyrophosphorylase / glucosamine-1-phosphate N-acetyltransferase: EcolC_4264.

[Compounds on the reference map, across all species]
UDP-glucose; UDP-N-acetyl-alpha-D-glucosamine; UDP-alpha-D-galactose; D-Fructose 6-phosphate; GDP-mannose; D-Glucose 1-phosphate; CMP-N-acetylneuraminate; UDP-glucuronate; UDP-N-acetyl-D-galactosamine; N-Acetylneuraminate; D-Mannose 6-phosphate; GDP-L-fucose; CDP-glucose; UDP-D-galacturonate; D-Mannose 1-phosphate; N-Acetyl-D-mannosamine; dTDP-4-dehydro-beta-L-rhamnose; dTDP-glucose; UDP-N-acetyl-D-mannosamine; CDP-4-dehydro-6-deoxy-D-glucose; GDP-4-dehydro-6-deoxy-D-mannose; CDP-abequose; UDP-L-iduronate; GDP-6-deoxy-D-talose; GDP-6-deoxy-D-mannose; dTDP-6-deoxy-beta-L-talose; dTDP-L-rhamnose; CDP-3,6-dideoxy-D-glucose; CDP-3,6-dideoxy-D-mannose; UDP-alpha-D-galactofuranose; dTDP-4-amino-4,6-dideoxy-D-glucose; CDP-4-dehydro-3,6-dideoxy-D-glucose; dTDP-4-amino-4,6-dideoxy-D-galactose; N-Acetyl-alpha-D-glucosamine 1-phosphate; UDP-N-acetyl-2-amino-2-deoxy-D-glucuronate; UDP-2-acetamido-4-dehydro-2,6-dideoxyglucose; UDP-2-acetamido-4-amino-2,4,6-trideoxy-alpha-D-glucose; dTDP-4-acetamido-4,6-dideoxy-D-glucose; UDP-N-acetyl-D-mannosaminouronate; dTDP-D-fucose; dTDP-4-oxo-6-deoxy-D-glucose; dTDP-3-oxo-6-deoxy-D-glucose; dTDP-3-amino-3,6-dideoxy-D-glucose; UDP-N-acetyl-D-galactosaminuronic acid; CDP-4-dehydro-3,6-dideoxy-D-glucose epimer; CDP-ascarylose; UDP-2,3-diacetamido-2,3-dideoxy-alpha-D-glucuronate; UDP-2,3-diacetamido-2,3-dideoxy-alpha-D-mannuronate; UDP-2-acetamido-2,6-dideoxy-beta-L-arabino-hexos-4-ulose; dTDP-3-amino-3,6-dideoxy-alpha-D-galactopyranose; dTDP-3-dehydro-6-deoxy-alpha-D-galactopyranose; UDP-4-amino-4,6-dideoxy-N-acetyl-beta-L-altrosamine; UDP-2,4-bis(acetamido)-2,4,6-trideoxy-beta-L-altropyranose; 2,4-Bis(acetamido)-2,4,6-trideoxy-beta-L-altropyranose; Pseudaminic acid; CMP-pseudaminic acid; dTDP-3-acetamido-3,6-dideoxy-alpha-D-galactopyranose; UDP-2-acetamido-3-amino-2,3-dideoxy-alpha-D-glucuronate; UDP-2-acetamido-2-deoxy-alpha-D-ribo-hex-3-uluronate; dTDP-4-acetamido-4,6-dideoxy-alpha-D-galactose; GDP-4-dehydro-3,6-dideoxy-alpha-D-mannose; GDP-beta-L-colitose; GDP-4-amino-4,6-dideoxy-alpha-D-mannose; GDP-4-acetamido-4,6-dideoxy-alpha-D-mannose; dTDP-alpha-D-fucofuranose; UDP-2-acetamido-2,6-dideoxy-beta-L-talose; UDP-2-acetamido-2,6-dideoxy-beta-L-lyxo-4-hexulose; UDP-N-acetyl-beta-L-fucosamine; UDP-2-acetamido-2-deoxy-alpha-D-galacturonamide; UDP-2,3-dideoxy-2-acetamido-3-acetamidino-alpha-D-mannuronic acid; UDP-2-acetamido-4-(D-alanylamino)-2,4,6-trideoxy-alpha-D-glucopyranose; UDP-2-acetamido-4-(D-alanylamino)-2,4,6-trideoxy-alpha-D-mannopyranose; 2-Acetamido-4-(D-alanylamino)-2,4,6-trideoxy-D-mannopyranose; 5-N-Acetyl-7-N-(D-alanyl)-legionaminic acid; CMP-5-N-acetyl-7-N-(D-alanyl)-legionaminic acid; UDP-2,4-diacetamido-2,4,6-trideoxy-beta-L-idose; UDP-2,4-diacetamido-2,4,6-trideoxy-beta-L-gulose; 2,4-Diacetamido-2,4,6-trideoxy-beta-L-gulose; 5,7-Diacetamido-3,5,7,9-tetradeoxy-L-glycero-D-galacto-non-2-ulosonic acid; CMP-5,7-diacetamido-3,5,7,9-tetradeoxy-L-glycero-D-galacto-non-2-ulosonic acid; dTDP-3-acetamido-3,6-dideoxy-alpha-D-glucose; UDP-2-acetamido-2,6-dideoxy-beta-L-mannose; UDP-2-acetamido-2,6-dideoxy-beta-L-glucose; UDP-2-acetamido-2,6-dideoxy-alpha-D-galactose; UDP-2-acetamido-2,6-dideoxy-alpha-D-glucose; UDP-2,6-dideoxy-2-acetamidino-beta-L-galactose; UDP-4-amino-4,6-dideoxy-N-acetyl-beta-L-idosamine; GDP-N-formyl-alpha-D-perosamine; UDP-2-acetamido-4-amino-2,4,6-trideoxy-D-galactose; UDP-2-acetamido-2-deoxy-L-altruronic acid

Name of this pathway: O-Antigen nucleotide sugar biosynthesis - Escherichia coli ATCC 8739
KEGG pathway ecl00541
Class: Metabolism > Glycan biosynthesis and metabolism

The O-antigen is a repetitive glycan polymer with a repeat unit of two to six sugar residues, and comprises the outermost and immunogenic domain of the lipopolysaccharide (map00540). Most of the sugar residues are derived from nucleotide sugars and the genes for their biosynthesis seem to be well conserved among Gram-negative bacterial species. They include UDP-sugars synthesized from Glc-1P via UDP-Glc or from GlcNAc-1P via UDP-GlcNAc, GDP-sugars synthesized from Fru-6P via GDP-Man, and dTDP-sugars and CDP-sugars synthesized from Glc-1P via dTDP-Glc and CDP-Glc, respectively. CMP-sugars are also synthesized from UDP-GlcNAc. The O-antigen nucleotide sugar biosynthesis genes often form gene clusters with glycosyltransferase genes and other processing genes such as for translocation and polymerization.

[Modules complete in this genome]
CMP-KDO biosynthesis, ribulose-5P => CMP-KDO (M00063)
ADP-LDmanHep biosynthesis, sedoheptulose-7P => ADP-LDmanHep (M00064)
Und-P-alpha-L-Ara4N biosynthesis, UDP-Glc => UDP-L-Ara4FN => Und-P-alpha-L-Ara4N (M00761)
dTDP-L-Rha biosynthesis, Glc-1P => dTDP-L-Rha (M00793)
GDP-L-Fuc biosynthesis, GDP-Man => GDP-L-Fuc (M01016)
UDP-ManNAcA biosynthesis, UDP-GlcNAc => UDP-ManNAcA (M01014)
dTDP-D-Fuc4NAc biosynthesis, Glc-1P => dTDP-D-Fuc4NAc (M01025)

[Related pathways]
Amino sugar and nucleotide sugar metabolism
